blankName (saracardoso/Metabolic_Models): Ether lipid metabolism
Organism: Homo sapiens
8 reactions and 40 genes.

- 2-acyl-1-alkyl-sn-glycero-3-phosphate + H2O -> 1-alkyl-2-acylglycerol + Pi in the cytosol. MAR07598 (EC 3.1.3.4), encoded by PLPP1 or LPIN2 or PLPPR2 or PLPPR4 or PLPPR3 or LPIN3 or LPIN1 or PLPP2 or PLPP5 or PLPP3 or PLPP4. Closed in the default model.
- 1-alkyl-2-acylglycerol + CDP-choline -> 1-radyl-2-acyl-sn-glycero-3-phosphocholine + CMP + H+ in the cytosol. MAR07600 (EC 2.7.8.2), encoded by CHPT1 or CEPT1. Closed in the default model.
- 1-radyl-2-acyl-sn-glycero-3-phosphocholine + H2O -> 1-organyl-2-lyso-sn-glycero-3-phosphocholine + H+ + fatty acid pool in the cytosol. MAR07615 (EC 3.1.1.4), encoded by PLA2G10 or PLA2G3 or PLA2G4C or PLA2G4A or PLA2G2D or PLA2G12A or PLA2G5 or PLA2G12B or PLA2G2F or PLA2G4D or PLB1 or PLA2G4F or JMJD7-PLA2G4B or PLA2G1B or PLAAT3 or PLA2G6 or PLA2G2C or PLA2G4E or PLA2G2A or PLA2G2E or PLA2G4B. Closed in the default model.
- 1-organyl-2-lyso-sn-glycero-3-phosphocholine + acyl-CoA pool -> 1-radyl-2-acyl-sn-glycero-3-phosphocholine + CoA in the cytosol. MAR07614 (EC 2.3.1.23), encoded by LPCAT2 or LPCAT3 or LPCAT1 or LPCAT4. Closed in the default model.
- 1-alkyl-2-acetyl-sn-glycerol + CDP-choline <-> 2-acetyl-1-alkyl-sn-glycero-3-phosphocholine + CMP + H+ in the cytosol. MAR07610 (EC 2.7.8.2), encoded by CHPT1 or CEPT1.
- 2 H+ + 2 NADPH + acyl-CoA pool -> CoA + 2 NADP+ + Hydroxy Alkyl Chain in the peroxisome. fatty acyl-CoA reduction, encoded by FAR2 or FAR1.
- 1-(1-alkenyl)-sn-glycero-3-phosphoethanolamine + acyl-CoA pool -> CoA + O-1-alk-1-enyl-2-acyl-sn-glycero-3-phosphoethanolamine in the cytosol. MAR07602 (EC 2.3.1.23), encoded by LPCAT2 or LPCAT3 or LPCAT1 or LPCAT4. Closed in the default model.
- H2O + O-1-alk-1-enyl-2-acyl-sn-glycero-3-phosphoethanolamine -> 1-(1-alkenyl)-sn-glycero-3-phosphoethanolamine + H+ + fatty acid pool in the cytosol. MAR07603 (EC 3.1.1.4), encoded by PLA2G10 or PLA2G3 or PLA2G4C or PLA2G4A or PLA2G2D or PLA2G12A or PLA2G5 or PLA2G12B or PLA2G2F or PLA2G4D or PLB1 or PLA2G4F or JMJD7-PLA2G4B or PLA2G1B or PLAAT3 or PLA2G6 or PLA2G2C or PLA2G4E or PLA2G2A or PLA2G2E or PLA2G4B. Closed in the default model.